Lactobacillus silagei JCM 19001 strain IWT126 (Tjmoutinho/Lactobacillus): Retinol metabolism
Organism: Secundilactobacillus silagei JCM 19001
4 reactions and 6 genes.
The model file names no subsystems; reactions are grouped by the subsystem or pathway that their identifiers have in BiGG, VMH, KEGG or MetaCyc, so a group may be only a fragment of its pathway.

- Palmitoyl-CoA + Retinol ⇌ CoA + Retinol palmitate in the cytosol. Palmitoyl-CoA:retinol O-acyltransferase (EC 2.3.1.76), encoded by 1302250_._4_._peg_._991.
- Retinol + Acyl-CoA ⇌ CoA + H+ + Retinyl ester in the cytosol. Acyl-CoA:retinol O-acyltransferase (EC 2.3.1.76), encoded by 1302250_._4_._peg_._991.
- NAD + Retinol ⇌ NADH + H+ + Retinal in the cytosol. Retinol:NAD+ oxidoreductase (EC 1.1.1.1, 1.1.1.105), encoded by 1302250_._4_._peg_._1236 or 1302250_._4_._peg_._1530 or 1302250_._4_._peg_._1968 or 1302250_._4_._peg_._2018 or 1302250_._4_._peg_._242.
- Palmitoyl-CoA + 11-cis-Retinol ⇌ CoA + 11-cis-Retinyl palmitate in the cytosol. Palmitoyl-CoA:retinol O-acyltransferase (EC 2.3.1.76), encoded by 1302250_._4_._peg_._991.